# Metabolic pathways - Pseudomonas taiwanensis (part 3 of 9)
KEGG pathway ptai01100
Organism: Pseudomonas taiwanensis (Prokaryotes > Bacteria > other Gammaproteobacteria > Pseudomonas)
Genes are placed on KEGG's reference pathway by orthology. The organism may not use every step.

[PreQ1 biosynthesis, GTP => 7-Aminomethyl-7-deazaguanine (module M00988, complete in this genome)]
Step 8: 7-Cyano-7-carbaguanine <=> 7-Aminomethyl-7-carbaguanine. 7-Aminomethyl-7-carbaguanine + 2 NADP+ <=> 7-Cyano-7-carbaguanine + 2 NADPH + 2 H+ (R07605, EC 1.7.1.13). Catalysed by 7-cyano-7-deazaguanine reductase: queF (ICN73_14985).

[Shikimate pathway, phosphoenolpyruvate + erythrose-4P => chorismate (module M00022, complete in this genome)]
Step 1: Phosphoenolpyruvate + D-Erythrose 4-phosphate <=> 2-Dehydro-3-deoxy-D-arabino-heptonate 7-phosphate. Phosphoenolpyruvate + D-Erythrose 4-phosphate + H2O <=> 2-Dehydro-3-deoxy-D-arabino-heptonate 7-phosphate + Orthophosphate (R01826, EC 2.5.1.54). Catalysed by 3-deoxy-7-phosphoheptulonate synthase: ICN73_13575, ICN73_15705, ICN73_20295.
Step 2: 2-Dehydro-3-deoxy-D-arabino-heptonate 7-phosphate <=> 3-Dehydroquinate. 2-Dehydro-3-deoxy-D-arabino-heptonate 7-phosphate <=> 3-Dehydroquinate + Orthophosphate (R03083, EC 4.2.3.4). Catalysed by 3-dehydroquinate synthase: aroB (ICN73_08270).
Step 3: 3-Dehydroquinate <=> 3-Dehydroshikimate. 3-Dehydroquinate <=> 3-Dehydroshikimate + H2O (R03084, EC 4.2.1.10). Catalysed by 3-dehydroquinate dehydratase II: aroQ (ICN73_03660), aroQ (ICN73_16110), aroQ (ICN73_20520).
Step 4: 3-Dehydroshikimate <=> Shikimate. Shikimate + NADP+ <=> 3-Dehydroshikimate + NADPH + H+ (R02413, EC 1.1.1.25). Catalysed by shikimate dehydrogenase: aroE (ICN73_06265), aroE (ICN73_20525).
Step 5: Shikimate <=> Shikimate 3-phosphate. ATP + Shikimate <=> ADP + Shikimate 3-phosphate (R02412, EC 2.7.1.71). Catalysed by shikimate kinase: aroK (ICN73_08265).
Step 6: Shikimate 3-phosphate <=> 5-O-(1-Carboxyvinyl)-3-phosphoshikimate. Phosphoenolpyruvate + Shikimate 3-phosphate <=> Orthophosphate + 5-O-(1-Carboxyvinyl)-3-phosphoshikimate (R03460, EC 2.5.1.19). Catalysed by cyclohexadieny/prephenate dehydrogenase / 3-phosphoshikimate 1-carboxyvinyltransferase: ICN73_13100.
Step 7: 5-O-(1-Carboxyvinyl)-3-phosphoshikimate <=> Chorismate. 5-O-(1-Carboxyvinyl)-3-phosphoshikimate <=> Chorismate + Orthophosphate (R01714, EC 4.2.3.5). Catalysed by chorismate synthase: aroC (ICN73_13400).

[Pyridoxal phosphate biosynthesis, erythrose-4P => pyridoxal-P (module M00124, complete in this genome)]
Step 1: D-Erythrose 4-phosphate <=> 4-Phospho-D-erythronate. D-Erythrose 4-phosphate + NAD+ + H2O <=> 4-Phospho-D-erythronate + NADH + H+ (R01825, EC 1.2.1.72). Catalysed by D-erythrose 4-phosphate dehydrogenase: epd (ICN73_08910).
Step 2: 4-Phospho-D-erythronate <=> 2-Oxo-3-hydroxy-4-phosphobutanoate. 4-Phospho-D-erythronate + NAD+ <=> 2-Oxo-3-hydroxy-4-phosphobutanoate + NADH + H+ (R04210, EC 1.1.1.290). Catalysed by erythronate-4-phosphate dehydrogenase: pdxB (ICN73_14770).
Step 3: 2-Oxo-3-hydroxy-4-phosphobutanoate <=> O-Phospho-4-hydroxy-L-threonine. O-Phospho-4-hydroxy-L-threonine + 2-Oxoglutarate <=> 2-Oxo-3-hydroxy-4-phosphobutanoate + L-Glutamate (R05085, EC 2.6.1.52). Catalysed by phosphoserine aminotransferase: serC (ICN73_13090).
Step 4: O-Phospho-4-hydroxy-L-threonine <=> 2-Amino-3-oxo-4-phosphonooxybutyrate. O-Phospho-4-hydroxy-L-threonine + NAD+ <=> 2-Amino-3-oxo-4-phosphonooxybutyrate + NADH + H+ (R05681, EC 1.1.1.262). Catalysed by 4-hydroxythreonine-4-phosphate dehydrogenase: pdxA (ICN73_04500).
Step 5: 2-Amino-3-oxo-4-phosphonooxybutyrate <=> 3-Amino-2-oxopropyl phosphate. 2-Amino-3-oxo-4-phosphonooxybutyrate <=> 3-Amino-2-oxopropyl phosphate + CO2 (R07406, EC 1.1.1.262). Catalysed by 4-hydroxythreonine-4-phosphate dehydrogenase: pdxA.
Step 6: 3-Amino-2-oxopropyl phosphate <=> Pyridoxine phosphate. 3-Amino-2-oxopropyl phosphate + 1-Deoxy-D-xylulose 5-phosphate <=> Pyridoxine phosphate + Orthophosphate + 2 H2O (R05838, EC 2.6.99.2). Catalysed by pyridoxine 5-phosphate synthase: pdxJ (ICN73_11700).
Step 7: Pyridoxine phosphate <=> Pyridoxal phosphate. Pyridoxine phosphate + Oxygen <=> Hydrogen peroxide + Pyridoxal phosphate (R00278, EC 1.4.3.5). Catalysed by pyridoxamine 5'-phosphate oxidase: pdxH (ICN73_00760).

[Betaine degradation, bacteria, betaine => pyruvate (module M00975, complete in this genome)]
Step 1: Betaine <=> N,N-Dimethylglycine. Betaine + NADH + H+ + Oxygen <=> N,N-Dimethylglycine + NAD+ + Formaldehyde + H2O (R13016, EC 1.14.13.251). Catalysed by glycine betaine monooxygenase A: gbcA (ICN73_04950); glycine betaine monooxygenase B: gbcB (ICN73_04945).
Step 2: N,N-Dimethylglycine <=> Sarcosine. N,N-Dimethylglycine + 2 Oxidized ferredoxin + H2O <=> Sarcosine + Formaldehyde + 2 Reduced ferredoxin + 2 H+ (R13028, EC 1.5.7.3). Catalysed by N,N-dimethylglycine/sarcosine dehydrogenase: dgcA (ICN73_04975); N,N-dimethylglycine/sarcosine dehydrogenase ferredoxin subunit: dgcB (ICN73_04970); N,N-dimethylglycine/sarcosine catabolism electron transfer flavoprotein subunit alpha: ICN73_04965; N,N-dimethylglycine/sarcosine catabolism electron transfer flavoprotein subunit beta: ICN73_04960.
Step 3: Sarcosine <=> Glycine. Sarcosine + H2O + Oxygen <=> Glycine + Formaldehyde + Hydrogen peroxide (R00610, EC 1.5.3.1). Catalysed by sarcosine oxidase, subunit alpha: ICN73_04895; sarcosine oxidase, subunit beta: ICN73_04905; sarcosine oxidase, subunit delta: ICN73_04900; sarcosine oxidase, subunit gamma: soxG (ICN73_04890). Alternatively: Sarcosine + Tetrahydrofolate + Oxygen <=> Glycine + 5,10-Methylenetetrahydrofolate + Hydrogen peroxide (R12967, EC 1.5.3.24). Catalysed by sarcosine oxidase, subunit alpha: ICN73_04895; sarcosine oxidase, subunit beta: ICN73_04905; sarcosine oxidase, subunit delta: ICN73_04900; sarcosine oxidase, subunit gamma: soxG. Alternatively: Sarcosine + 2 Oxidized ferredoxin + H2O <=> Glycine + Formaldehyde + 2 Reduced ferredoxin + 2 H+ (R13029, EC 1.5.7.3). Catalysed by N,N-dimethylglycine/sarcosine dehydrogenase: dgcA; N,N-dimethylglycine/sarcosine dehydrogenase ferredoxin subunit: dgcB; N,N-dimethylglycine/sarcosine catabolism electron transfer flavoprotein subunit alpha: ICN73_04965; N,N-dimethylglycine/sarcosine catabolism electron transfer flavoprotein subunit beta: ICN73_04960.
Step 4: Glycine <=> L-Serine. 5,10-Methylenetetrahydrofolate + Glycine + H2O <=> Tetrahydrofolate + L-Serine (R00945, EC 2.1.2.1). Catalysed by glycine hydroxymethyltransferase: ICN73_03085, ICN73_04910, ICN73_16825.
Step 5: L-Serine <=> Pyruvate. L-Serine <=> Pyruvate + Ammonia (R00220, EC 4.3.1.17, 4.3.1.19). Catalysed by L-serine dehydratase: ICN73_01465, ICN73_05045, ICN73_19910; threonine dehydratase: ilvA (ICN73_07675), ilvA (ICN73_18680), ICN73_19685; L-serine/L-threonine ammonia-lyase: ICN73_20850.

[UDP-MurNAc biosynthesis, Fru-6P => UDP-MurNAc (module M00995, complete in this genome)]
Step 1: D-Fructose 6-phosphate <=> D-Glucosamine 6-phosphate. L-Glutamine + D-Fructose 6-phosphate <=> L-Glutamate + D-Glucosamine 6-phosphate (R00768, EC 2.6.1.16). Catalysed by glutamine---fructose-6-phosphate transaminase (isomerizing): glmS (ICN73_06510).
Step 2: D-Glucosamine 6-phosphate <=> alpha-D-Glucosamine 1-phosphate. alpha-D-Glucosamine 1-phosphate <=> D-Glucosamine 6-phosphate (R02060, EC 5.4.2.10). Catalysed by phosphoglucosamine mutase: glmM (ICN73_10190).
Step 3: alpha-D-Glucosamine 1-phosphate <=> N-Acetyl-alpha-D-glucosamine 1-phosphate. Acetyl-CoA + alpha-D-Glucosamine 1-phosphate <=> CoA + N-Acetyl-alpha-D-glucosamine 1-phosphate (R05332, EC 2.3.1.157). Catalysed by bifunctional UDP-N-acetylglucosamine pyrophosphorylase / glucosamine-1-phosphate N-acetyltransferase: glmU (ICN73_06500).
Step 4: N-Acetyl-alpha-D-glucosamine 1-phosphate <=> UDP-N-acetyl-alpha-D-glucosamine. UTP + N-Acetyl-alpha-D-glucosamine 1-phosphate <=> Diphosphate + UDP-N-acetyl-alpha-D-glucosamine (R00416, EC 2.7.7.23). Catalysed by bifunctional UDP-N-acetylglucosamine pyrophosphorylase / glucosamine-1-phosphate N-acetyltransferase: glmU.
Step 5: UDP-N-acetyl-alpha-D-glucosamine <=> UDP-N-acetyl-3-(1-carboxyvinyl)-D-glucosamine. Phosphoenolpyruvate + UDP-N-acetyl-alpha-D-glucosamine <=> UDP-N-acetyl-3-(1-carboxyvinyl)-D-glucosamine + Orthophosphate (R00660, EC 2.5.1.7). Catalysed by UDP-N-acetylglucosamine 1-carboxyvinyltransferase: murA (ICN73_01570).
Step 6: UDP-N-acetyl-3-(1-carboxyvinyl)-D-glucosamine <=> UDP-N-acetylmuramate. UDP-N-acetylmuramate + NAD+ <=> UDP-N-acetyl-3-(1-carboxyvinyl)-D-glucosamine + NADH + H+ (R03191, EC 1.3.1.98). Catalysed by UDP-N-acetylmuramate dehydrogenase: murB (ICN73_13795). Alternatively: UDP-N-acetylmuramate + NADP+ <=> UDP-N-acetyl-3-(1-carboxyvinyl)-D-glucosamine + NADPH + H+ (R03192, EC 1.3.1.98). Catalysed by UDP-N-acetylmuramate dehydrogenase: murB.

[Tryptophan biosynthesis, chorismate => tryptophan (module M00023, complete in this genome)]
Step 1: Chorismate <=> Anthranilate. Chorismate + Ammonia <=> Anthranilate + Pyruvate + H2O (R00985, EC 4.1.3.27). Catalysed by anthranilate synthase component I: ICN73_04425; anthranilate synthase component II: ICN73_04415. Alternatively: Chorismate + L-Glutamine <=> Anthranilate + Pyruvate + L-Glutamate (R00986, EC 4.1.3.27). Catalysed by anthranilate synthase component I: ICN73_04425; anthranilate synthase component II: ICN73_04415.
Step 2: Anthranilate <=> N-(5-Phospho-D-ribosyl)anthranilate. N-(5-Phospho-D-ribosyl)anthranilate + Diphosphate <=> Anthranilate + 5-Phospho-alpha-D-ribose 1-diphosphate (R01073, EC 2.4.2.18). Catalysed by anthranilate phosphoribosyltransferase: trpD (ICN73_04410).
Step 3: N-(5-Phospho-D-ribosyl)anthranilate <=> 1-(2-Carboxyphenylamino)-1-deoxy-D-ribulose 5-phosphate (R03509, EC 5.3.1.24). Catalysed by phosphoribosylanthranilate isomerase: ICN73_14045.
Step 4: 1-(2-Carboxyphenylamino)-1-deoxy-D-ribulose 5-phosphate <=> Indoleglycerol phosphate. 1-(2-Carboxyphenylamino)-1-deoxy-D-ribulose 5-phosphate <=> Indoleglycerol phosphate + CO2 + H2O (R03508, EC 4.1.1.48). Catalysed by indole-3-glycerol phosphate synthase: trpC (ICN73_04405).
Step 5: Indoleglycerol phosphate <=> L-Tryptophan. L-Serine + Indoleglycerol phosphate <=> L-Tryptophan + D-Glyceraldehyde 3-phosphate + H2O (R02722, EC 4.2.1.20). Catalysed by tryptophan synthase alpha chain: ICN73_06230; tryptophan synthase beta chain: trpB (ICN73_06225).

[Ornithine biosynthesis, glutamate => ornithine (module M00028, complete in this genome)]
Step 1: L-Glutamate <=> N-Acetyl-L-glutamate. Acetyl-CoA + L-Glutamate <=> CoA + N-Acetyl-L-glutamate (R00259, EC 2.3.1.1). Catalysed by glutamate N-acetyltransferase / amino-acid N-acetyltransferase: argJ (ICN73_11240); amino-acid N-acetyltransferase: argA (ICN73_07490).
Step 2: N-Acetyl-L-glutamate <=> N-Acetyl-L-glutamate 5-phosphate. ATP + N-Acetyl-L-glutamate <=> ADP + N-Acetyl-L-glutamate 5-phosphate (R02649, EC 2.7.2.8). Catalysed by acetylglutamate kinase: argB (ICN73_06970).
Step 3: N-Acetyl-L-glutamate 5-phosphate <=> N-Acetyl-L-glutamate 5-semialdehyde. N-Acetyl-L-glutamate 5-semialdehyde + Orthophosphate + NADP+ <=> N-Acetyl-L-glutamate 5-phosphate + NADPH + H+ (R03443, EC 1.2.1.38). Catalysed by N-acetyl-gamma-glutamyl-phosphate reductase: ICN73_04355, argC (ICN73_22170).
Step 4: N-Acetyl-L-glutamate 5-semialdehyde <=> N-Acetylornithine. N-Acetylornithine + 2-Oxoglutarate <=> N-Acetyl-L-glutamate 5-semialdehyde + L-Glutamate (R02283, EC 2.6.1.11). Catalysed by acetylornithine/N-succinyldiaminopimelate aminotransferase: ICN73_04650.
Step 5: N-Acetylornithine <=> L-Ornithine. N-Acetylornithine + H2O <=> Acetate + L-Ornithine (R00669, EC 3.5.1.16). Catalysed by acetylornithine deacetylase: argE (ICN73_07485), argE (ICN73_18110). Alternatively: N-Acetylornithine + L-Glutamate <=> L-Ornithine + N-Acetyl-L-glutamate (R02282, EC 2.3.1.35). Catalysed by glutamate N-acetyltransferase / amino-acid N-acetyltransferase: argJ.

[Pyrimidine degradation, uracil => beta-alanine, thymine => 3-aminoisobutanoate (module M00046, complete in this genome)]
Step 1: Uracil <=> 5,6-Dihydrouracil. 5,6-Dihydrouracil + NAD+ <=> Uracil + NADH + H+ (R00977, EC 1.3.1.1). Catalysed by dihydropyrimidine dehydrogenase (NAD+) subunit PreT: ICN73_23725; dihydropyrimidine dehydrogenase (NAD+) subunit PreA: preA (ICN73_23730).
Step 2: 5,6-Dihydrouracil <=> 3-Ureidopropionate. 5,6-Dihydrouracil + H2O <=> 3-Ureidopropionate (R02269, EC 3.5.2.2). Catalysed by dihydropyrimidinase: hydA (ICN73_23720).
Step 3: 3-Ureidopropionate <=> beta-Alanine. 3-Ureidopropionate + H2O <=> beta-Alanine + CO2 + Ammonia (R00905, EC 3.5.1.6). Catalysed by beta-ureidopropionase / N-carbamoyl-L-amino-acid hydrolase: ICN73_03370, ICN73_17335, ICN73_23710.
Step 4: New starting compound: Thymine <=> (R)-5,6-Dihydrothymine. (R)-5,6-Dihydrothymine + NAD+ <=> Thymine + NADH + H+ (R11026, EC 1.3.1.1). Catalysed by dihydropyrimidine dehydrogenase (NAD+) subunit PreT: ICN73_23725; dihydropyrimidine dehydrogenase (NAD+) subunit PreA: preA.
Step 5: (R)-5,6-Dihydrothymine <=> (R)-3-Ureidoisobutyrate. (R)-5,6-Dihydrothymine + H2O <=> (R)-3-Ureidoisobutyrate (R03055, EC 3.5.2.2). Catalysed by dihydropyrimidinase: hydA.
Step 6: (R)-3-Ureidoisobutyrate <=> (R)-3-Amino-2-methylpropanoate. (R)-3-Ureidoisobutyrate + H2O <=> (R)-3-Amino-2-methylpropanoate + CO2 + Ammonia (R04666, EC 3.5.1.6). Catalysed by beta-ureidopropionase / N-carbamoyl-L-amino-acid hydrolase: ICN73_03370, ICN73_17335, ICN73_23710.

[Glyoxylate cycle (module M00012, complete in this genome)]
Step 1: Acetyl-CoA + Oxaloacetate <=> Citrate. Reaction R00351 (gltA, prpC), as in step 1 of module M00009.
Step 2: Citrate <=> cis-Aconitate. Reaction R01325 (acnA, acnB), as in step 2 of module M00009.
Step 3: cis-Aconitate <=> Isocitrate. Reaction R01900 (acnA, acnB), as in step 2 of module M00009.
Step 4: Isocitrate <=> Glyoxylate. Isocitrate <=> Succinate + Glyoxylate (R00479, EC 4.1.3.1). Catalysed by isocitrate/methylisocitrate lyase: aceA.
Step 5: Acetyl-CoA + Glyoxylate <=> (S)-Malate. (S)-Malate + CoA <=> Acetyl-CoA + H2O + Glyoxylate (R00472, EC 2.3.3.9). Catalysed by malate synthase: ICN73_04730.
Step 6: (S)-Malate <=> Oxaloacetate. Reaction R00342 (ICN73_03150), as in step 10 of module M00009.

[Nicotinate degradation, nicotinate => fumarate (module M00622, complete in this genome)]
Step 1: Nicotinate <=> 6-Hydroxynicotinate. Nicotinate + H2O + 2 Ferricytochrome <=> 6-Hydroxynicotinate + 2 Ferrocytochrome + 2 H+ (R09473, EC 1.17.2.1). Catalysed by nicotinate dehydrogenase subunit A: ICN73_23215; nicotinate dehydrogenase subunit B: ICN73_23220.
Step 2: 6-Hydroxynicotinate <=> 2,5-Dihydroxypyridine. 6-Hydroxynicotinate + NADH + Oxygen + H+ <=> 2,5-Dihydroxypyridine + NAD+ + CO2 + H2O (R08764, EC 1.14.13.114). Catalysed by 6-hydroxynicotinate 3-monooxygenase: nicC (ICN73_23200).
Step 3: 2,5-Dihydroxypyridine <=> N-Formylmaleamic acid. 2,5-Dihydroxypyridine + Oxygen <=> N-Formylmaleamic acid (R09125, EC 1.13.11.9). Catalysed by 2,5-dihydroxypyridine 5,6-dioxygenase: ICN73_23205.
Step 4: N-Formylmaleamic acid <=> Maleamate. N-Formylmaleamic acid + H2O <=> Maleamate + Formate (R09126, EC 3.5.1.106). Catalysed by N-formylmaleamate deformylase: nicD (ICN73_23195).
Step 5: Maleamate <=> Maleic acid. Maleic acid + Ammonia <=> Maleamate + H2O (R03540, EC 3.5.1.107). Catalysed by maleamate amidohydrolase: ICN73_23185.
Step 6: Maleic acid <=> Fumarate (R01087, EC 5.2.1.1). Catalysed by maleate isomerase: ICN73_23190.

[Pyrimidine deoxyribonucleotide biosynthesis, UDP => dTTP (module M00938, complete in this genome)]
Step 1: UDP <=> dUDP. Reaction R02018 (ICN73_00505, ICN73_00510), as in step 7 of module M00053.
Step 2: dUDP <=> dUTP. Reaction R02331 (ndk), as in step 8 of module M00053.
Step 3: dUTP <=> dUMP. dUTP + H2O <=> dUMP + Diphosphate (R02100, EC 3.6.1.23). Catalysed by dUTP diphosphatase: dut (ICN73_06980).
Step 4: dUMP <=> dTMP. dUMP + 5,10-Methylenetetrahydrofolate <=> Dihydrofolate + dTMP (R02101, EC 2.1.1.45). Catalysed by thymidylate synthase: ICN73_07715, ICN73_07745.
Step 5: dTMP <=> dTDP. ATP + dTMP <=> ADP + dTDP (R02094, EC 2.7.4.9). Catalysed by dTMP kinase: ICN73_13870.
Step 6: dTDP <=> dTTP. ATP + dTDP <=> ADP + dTTP (R02093, EC 2.7.4.6). Catalysed by nucleoside-diphosphate kinase: ndk.

[Adenine ribonucleotide degradation, AMP => Urate (module M00958, complete in this genome)]
Step 1: AMP <=> IMP. Reaction R00181. No gene is listed for this step.
Step 2: IMP <=> Inosine. IMP + H2O <=> Inosine + Orthophosphate (R01126, EC 3.1.3.5, 3.1.3.-). Catalysed by 5'-nucleotidase: ICN73_11590, ICN73_17255; 5'/3'-nucleotidase: surE (ICN73_12325); GMP/IMP 5'-nucleotidase: yrfG (ICN73_05310).
Step 3: From the substrate of step 1: AMP <=> Adenosine. AMP + H2O <=> Adenosine + Orthophosphate (R00183, EC 3.1.3.5). Catalysed by 5'-nucleotidase: ICN73_11590, ICN73_17255; 5'/3'-nucleotidase: surE.
Step 4: Adenosine <=> Inosine. Adenosine + H2O <=> Inosine + Ammonia (R01560, EC 3.5.4.4). Catalysed by purine-nucleoside/S-methyl-5'-thioadenosine phosphorylase / adenosine deaminase: pgeF (ICN73_03320).
Step 5: Inosine <=> Hypoxanthine. Inosine + Orthophosphate <=> Hypoxanthine + alpha-D-Ribose 1-phosphate (R01863, EC 2.4.2.1). Catalysed by purine-nucleoside/S-methyl-5'-thioadenosine phosphorylase / adenosine deaminase: pgeF; purine/pyrimidine-nucleoside phosphorylase: ICN73_24635.
Step 6: Hypoxanthine <=> Xanthine. Hypoxanthine + NAD+ + H2O <=> Xanthine + NADH + H+ (R01768, EC 1.17.1.4). Catalysed by xanthine dehydrogenase YagR molybdenum-binding subunit: ICN73_19230; xanthine dehydrogenase YagS FAD-binding subunit: ICN73_19235; xanthine dehydrogenase small subunit: xdhA (ICN73_24785); xanthine dehydrogenase large subunit: xdhB (ICN73_24790); xanthine dehydrogenase YagT iron-sulfur-binding subunit: ICN73_19240.
Step 7: Xanthine <=> Urate. Xanthine + NAD+ + H2O <=> Urate + NADH + H+ (R02103, EC 1.17.1.4). Catalysed by xanthine dehydrogenase YagR molybdenum-binding subunit: ICN73_19230; xanthine dehydrogenase YagS FAD-binding subunit: ICN73_19235; xanthine dehydrogenase small subunit: xdhA; xanthine dehydrogenase large subunit: xdhB; xanthine dehydrogenase YagT iron-sulfur-binding subunit: ICN73_19240.

[Guanine ribonucleotide biosynthesis, IMP => GDP,GTP (module M00050, complete in this genome)]
Step 1: IMP <=> Xanthosine 5'-phosphate. IMP + NAD+ + H2O <=> Xanthosine 5'-phosphate + NADH + H+ (R01130, EC 1.1.1.205). Catalysed by IMP dehydrogenase: guaB (ICN73_01235).
Step 2: Xanthosine 5'-phosphate <=> GMP. ATP + Xanthosine 5'-phosphate + Ammonia <=> AMP + Diphosphate + GMP (R01230, EC 6.3.5.2). Catalysed by GMP synthase (glutamine-hydrolysing): guaA (ICN73_01230). Alternatively: ATP + Xanthosine 5'-phosphate + L-Glutamine + H2O <=> AMP + Diphosphate + GMP + L-Glutamate (R01231, EC 6.3.5.2). Catalysed by GMP synthase (glutamine-hydrolysing): guaA.
Step 3: GMP <=> GDP. ATP + GMP <=> ADP + GDP (R00332, EC 2.7.4.8). Catalysed by guanylate kinase: gmk (ICN73_06940).
Step 4: GDP <=> GTP. ATP + GDP <=> ADP + GTP (R00330, EC 2.7.4.6). Catalysed by nucleoside-diphosphate kinase: ndk.

[Pyrimidine ribonucleotide biosynthesis, UMP => UDP/UTP,CDP/CTP (module M00052, complete in this genome)]
Step 1: UMP <=> UDP. ATP + UMP <=> ADP + UDP (R00158, EC 2.7.4.22). Catalysed by uridylate kinase: pyrH (ICN73_12195).
Step 2: UDP <=> UTP. ATP + UDP <=> ADP + UTP (R00156, EC 2.7.4.6). Catalysed by nucleoside-diphosphate kinase: ndk.
Step 3: UTP <=> CTP. ATP + UTP + Ammonia <=> ADP + Orthophosphate + CTP (R00571, EC 6.3.4.2). Catalysed by CTP synthase: ICN73_12275. Alternatively: ATP + UTP + L-Glutamine + H2O <=> ADP + Orthophosphate + CTP + L-Glutamate (R00573, EC 6.3.4.2). Catalysed by CTP synthase: ICN73_12275.
Step 4: CTP <=> CDP. ATP + CDP <=> ADP + CTP (R00570, EC 2.7.4.6). Catalysed by nucleoside-diphosphate kinase: ndk.

[Tyrosine degradation, tyrosine => homogentisate (module M00044, complete in this genome)]
Step 1: L-Tyrosine <=> 3-(4-Hydroxyphenyl)pyruvate. L-Tyrosine + 2-Oxoglutarate <=> 3-(4-Hydroxyphenyl)pyruvate + L-Glutamate (R00734, EC 2.6.1.57, 2.6.1.9). Catalysed by histidinol-phosphate aminotransferase: ICN73_01555; aromatic-amino-acid transaminase: ICN73_13915, ICN73_18005.
Step 2: 3-(4-Hydroxyphenyl)pyruvate <=> Homogentisate. 3-(4-Hydroxyphenyl)pyruvate + Oxygen <=> Homogentisate + CO2 (R02521, EC 1.13.11.27). Catalysed by 4-hydroxyphenylpyruvate dioxygenase: hppD (ICN73_18735).
Step 3: Homogentisate <=> 4-Maleylacetoacetate. Homogentisate + Oxygen <=> 4-Maleylacetoacetate (R02519, EC 1.13.11.5). Catalysed by homogentisate 1,2-dioxygenase: ICN73_10730.
Step 4: 4-Maleylacetoacetate <=> 4-Fumarylacetoacetate (R03181, EC 5.2.1.2). Catalysed by maleylacetoacetate isomerase: maiA (ICN73_10740).
Step 5: 4-Fumarylacetoacetate <=> Acetoacetate + Fumarate. Acetoacetate + Fumarate <=> 4-Fumarylacetoacetate + H2O (R01364, EC 3.7.1.2). Catalysed by fumarylacetoacetase: fahA (ICN73_10735).

[Histidine degradation, histidine => N-formiminoglutamate => glutamate (module M00045, complete in this genome)]
Step 1: L-Histidine <=> Urocanate. L-Histidine <=> Urocanate + Ammonia (R01168, EC 4.3.1.3). Catalysed by histidine ammonia-lyase: hutH (ICN73_08565).
Step 2: Urocanate <=> 4-Imidazolone-5-propanoate. 4-Imidazolone-5-propanoate <=> Urocanate + H2O (R02914, EC 4.2.1.49). Catalysed by urocanate hydratase: hutU (ICN73_08560).
Step 3: 4-Imidazolone-5-propanoate <=> N-Formimino-L-glutamate. 4-Imidazolone-5-propanoate + H2O <=> N-Formimino-L-glutamate (R02288, EC 3.5.2.7). Catalysed by imidazolonepropionase: ICN73_08575.
Step 4: N-Formimino-L-glutamate <=> N-Formyl-L-glutamate. N-Formimino-L-glutamate + H2O <=> N-Formyl-L-glutamate + Ammonia (R02286, EC 3.5.3.13). Catalysed by formimidoylglutamate deiminase: ICN73_08545.
Step 5: N-Formyl-L-glutamate <=> L-Glutamate. N-Formyl-L-glutamate + H2O <=> Formate + L-Glutamate (R00525, EC 3.5.1.68). Catalysed by N-formylglutamate deformylase: hutG (ICN73_08580).

[NAD biosynthesis, aspartate => quinolinate => NAD (module M00115, complete in this genome)]
Step 1: L-Aspartate <=> Iminoaspartate. L-Aspartate + Oxygen <=> Iminoaspartate + Hydrogen peroxide (R00481, EC 1.4.3.16). Catalysed by L-aspartate oxidase: nadB (ICN73_11650).
Step 2: Iminoaspartate <=> Quinolinate. Quinolinate + 2 H2O + Orthophosphate <=> Iminoaspartate + Glycerone phosphate (R04292, EC 2.5.1.72). Catalysed by quinolinate synthase: nadA (ICN73_00240).
Step 3: Quinolinate <=> Nicotinate D-ribonucleotide. Nicotinate D-ribonucleotide + Diphosphate + CO2 <=> Quinolinate + 5-Phospho-alpha-D-ribose 1-diphosphate (R03348, EC 2.4.2.19). Catalysed by nicotinate-nucleotide pyrophosphorylase (carboxylating): ICN73_02515.
Step 4: Nicotinate D-ribonucleotide <=> Deamino-NAD+. ATP + Nicotinate D-ribonucleotide <=> Diphosphate + Deamino-NAD+ (R03005, EC 2.7.7.18). Catalysed by nicotinate-nucleotide adenylyltransferase: nadD (ICN73_09665).
Step 5: Deamino-NAD+ <=> NAD+. ATP + Deamino-NAD+ + Ammonia <=> AMP + Diphosphate + NAD+ (R00189, EC 6.3.1.5). Catalysed by NAD+ synthase: nadE (ICN73_09350).

[Coenzyme A biosynthesis, pantothenate => CoA (module M00120, complete in this genome)]
Step 1: Pantothenate <=> D-4'-Phosphopantothenate. ATP + Pantothenate <=> ADP + D-4'-Phosphopantothenate (R03018, EC 2.7.1.33). Catalysed by type III pantothenate kinase: ICN73_04310.
Step 2: D-4'-Phosphopantothenate <=> (R)-4'-Phosphopantothenoyl-L-cysteine. CTP + D-4'-Phosphopantothenate + L-Cysteine <=> CMP + Diphosphate + (R)-4'-Phosphopantothenoyl-L-cysteine (R04231, EC 6.3.2.5). Catalysed by phosphopantothenoylcysteine decarboxylase / phosphopantothenate---cysteine ligase: coaBC (ICN73_06985).
Step 3: (R)-4'-Phosphopantothenoyl-L-cysteine <=> Pantetheine 4'-phosphate. (R)-4'-Phosphopantothenoyl-L-cysteine <=> Pantetheine 4'-phosphate + CO2 (R03269, EC 4.1.1.36). Catalysed by phosphopantothenoylcysteine decarboxylase / phosphopantothenate---cysteine ligase: coaBC.
Step 4: Pantetheine 4'-phosphate <=> Dephospho-CoA. ATP + Pantetheine 4'-phosphate <=> Diphosphate + Dephospho-CoA (R03035, EC 2.7.7.3). Catalysed by pantetheine-phosphate adenylyltransferase: coaD (ICN73_08045).
Step 5: Dephospho-CoA <=> CoA. ATP + Dephospho-CoA <=> ADP + CoA (R00130, EC 2.7.1.24). Catalysed by dephospho-CoA kinase: ICN73_03255.

[Biotin biosynthesis, pimeloyl-ACP/CoA => biotin (module M00123, complete in this genome)]
Step 1: Pimeloyl-[acyl-carrier protein] <=> 8-Amino-7-oxononanoate. Pimeloyl-[acyl-carrier protein] + L-Alanine <=> 8-Amino-7-oxononanoate + Acyl-carrier protein + CO2 (R10124, EC 2.3.1.47). Catalysed by 8-amino-7-oxononanoate synthase: bioF (ICN73_04695).
Step 2: New starting compound: Pimeloyl-CoA <=> 8-Amino-7-oxononanoate. Pimeloyl-CoA + L-Alanine <=> 8-Amino-7-oxononanoate + CoA + CO2 (R03210, EC 2.3.1.47). Catalysed by 8-amino-7-oxononanoate synthase: bioF.
Step 3: 8-Amino-7-oxononanoate <=> 7,8-Diaminononanoate. S-Adenosyl-L-methionine + 8-Amino-7-oxononanoate <=> S-Adenosyl-4-methylthio-2-oxobutanoate + 7,8-Diaminononanoate (R03231, EC 2.6.1.62). Catalysed by adenosylmethionine---8-amino-7-oxononanoate aminotransferase: ICN73_08805.
Step 4: 7,8-Diaminononanoate <=> Dethiobiotin. ATP + 7,8-Diaminononanoate + CO2 <=> ADP + Orthophosphate + Dethiobiotin (R03182, EC 6.3.3.3). Catalysed by dethiobiotin synthetase: bioD (ICN73_04680).
Step 5: Dethiobiotin <=> Biotin. Dethiobiotin + Sulfur donor + 2 S-Adenosyl-L-methionine + 2 e- + 2 H+ <=> Biotin + 2 L-Methionine + 2 5'-Deoxyadenosine (R01078, EC 2.8.1.6). Catalysed by biotin synthase: bioB (ICN73_04700).

[Arginine succinyltransferase pathway, arginine => glutamate (module M00879, complete in this genome)]
Step 1: L-Arginine <=> N2-Succinyl-L-arginine. Succinyl-CoA + L-Arginine <=> CoA + N2-Succinyl-L-arginine (R00832, EC 2.3.1.109). Catalysed by arginine N-succinyltransferase: astA (ICN73_25580), aruF (ICN73_25585).
Step 2: N2-Succinyl-L-arginine <=> N2-Succinyl-L-ornithine. N2-Succinyl-L-arginine + 2 H2O <=> N2-Succinyl-L-ornithine + CO2 + 2 Ammonia (R04189, EC 3.5.3.23). Catalysed by succinylarginine dihydrolase: astB (ICN73_25570).
Step 3: N2-Succinyl-L-ornithine <=> N-Succinyl-L-glutamate 5-semialdehyde. N2-Succinyl-L-ornithine + 2-Oxoglutarate <=> N-Succinyl-L-glutamate 5-semialdehyde + L-Glutamate (R04217, EC 2.6.1.81). Catalysed by succinylornithine aminotransferase: ICN73_25590.
Step 4: N-Succinyl-L-glutamate 5-semialdehyde <=> N-Succinyl-L-glutamate. N-Succinyl-L-glutamate 5-semialdehyde + NAD+ + H2O <=> N-Succinyl-L-glutamate + NADH + H+ (R05049, EC 1.2.1.71). Catalysed by succinylglutamic semialdehyde dehydrogenase: astD (ICN73_25575).
Step 5: N-Succinyl-L-glutamate <=> L-Glutamate. N-Succinyl-L-glutamate + H2O <=> L-Glutamate + Succinate (R00411, EC 3.5.1.96). Catalysed by succinylglutamate desuccinylase: astE (ICN73_25560).

[Molybdenum cofactor biosynthesis, GTP => molybdenum cofactor (module M00880, complete in this genome)]
Step 1: GTP <=> (8S)-3',8-Cyclo-7,8-dihydroguanosine 5'-triphosphate. GTP + S-Adenosyl-L-methionine + Reduced acceptor <=> (8S)-3',8-Cyclo-7,8-dihydroguanosine 5'-triphosphate + 5'-Deoxyadenosine + L-Methionine + Acceptor (R09394, EC 4.1.99.22). Catalysed by GTP 3',8-cyclase: moaA (ICN73_00060), ICN73_13890.
Step 2: (8S)-3',8-Cyclo-7,8-dihydroguanosine 5'-triphosphate <=> Precursor Z. (8S)-3',8-Cyclo-7,8-dihydroguanosine 5'-triphosphate + H2O <=> Precursor Z + Diphosphate (R11372, EC 4.6.1.17). Catalysed by cyclic pyranopterin monophosphate synthase: moaC (ICN73_10970).
Step 3: Precursor Z <=> Molybdopterin. Precursor Z + 2 Thiocarboxy-[sulfur-carrier protein] <=> Molybdopterin + 2 Sulfur-carrier protein (R09395, EC 2.8.1.12). Catalysed by molybdopterin synthase catalytic subunit: moaE (ICN73_10980).
Step 4: Molybdopterin <=> Adenylated molybdopterin. ATP + Molybdopterin <=> Diphosphate + Adenylated molybdopterin (R09726, EC 2.7.7.75). Catalysed by molybdopterin adenylyltransferase: moaB (ICN73_00070), moaB (ICN73_14800).
Step 5: Adenylated molybdopterin <=> Molybdoenzyme molybdenum cofactor. Adenylated molybdopterin + Molybdate <=> Molybdoenzyme molybdenum cofactor + AMP + H2O (R09735, EC 2.10.1.1). Catalysed by molybdopterin molybdotransferase: ICN73_14805.

[Adenine ribonucleotide biosynthesis, IMP => ADP,ATP (module M00049, complete in this genome)]
Step 1: IMP <=> N6-(1,2-Dicarboxyethyl)-AMP. GTP + IMP + L-Aspartate <=> GDP + Orthophosphate + N6-(1,2-Dicarboxyethyl)-AMP (R01135, EC 6.3.4.4). Catalysed by adenylosuccinate synthase: ICN73_09265.
Step 2: N6-(1,2-Dicarboxyethyl)-AMP <=> AMP. N6-(1,2-Dicarboxyethyl)-AMP <=> Fumarate + AMP (R01083, EC 4.3.2.2). Catalysed by adenylosuccinate lyase: purB.
Step 3: AMP <=> ADP. ATP + AMP <=> 2 ADP (R00127, EC 2.7.4.3). Catalysed by adenylate kinase: adk (ICN73_12045).
Step 4: ADP <=> ATP. ATP + NDP <=> ADP + Nucleoside triphosphate (R00331, EC 2.7.4.6). Catalysed by nucleoside-diphosphate kinase: ndk.

[CMP-KDO biosynthesis, ribulose-5P => CMP-KDO (module M00063, complete in this genome)]
Step 1: D-Ribulose 5-phosphate <=> D-Arabinose 5-phosphate. D-Arabinose 5-phosphate <=> D-Ribulose 5-phosphate (R01530, EC 5.3.1.13). Catalysed by arabinose-5-phosphate isomerase: ICN73_01605, ICN73_13280.
Step 2: D-Arabinose 5-phosphate <=> 3-Deoxy-D-manno-octulosonate 8-phosphate. 3-Deoxy-D-manno-octulosonate 8-phosphate + Orthophosphate <=> Phosphoenolpyruvate + D-Arabinose 5-phosphate + H2O (R03254, EC 2.5.1.55). Catalysed by 2-dehydro-3-deoxyphosphooctonate aldolase (KDO 8-P synthase): kdsA (ICN73_12280), kdsA (ICN73_13285).
Step 3: 3-Deoxy-D-manno-octulosonate 8-phosphate <=> 3-Deoxy-D-manno-octulosonate. 3-Deoxy-D-manno-octulosonate 8-phosphate + H2O <=> 3-Deoxy-D-manno-octulosonate + Orthophosphate (R03350, EC 3.1.3.45). Catalysed by 3-deoxy-D-manno-octulosonate 8-phosphate phosphatase (KDO 8-P phosphatase): ICN73_01610.
Step 4: 3-Deoxy-D-manno-octulosonate <=> CMP-3-deoxy-D-manno-octulosonate. CTP + 3-Deoxy-D-manno-octulosonate <=> Diphosphate + CMP-3-deoxy-D-manno-octulosonate (R03351, EC 2.7.7.38). Catalysed by 3-deoxy-manno-octulosonate cytidylyltransferase (CMP-KDO synthetase): kdsB (ICN73_13785).

[Entner-Doudoroff pathway, glucose-6P => glyceraldehyde-3P + pyruvate (module M00008, complete in this genome)]
Step 1: beta-D-Glucose 6-phosphate <=> D-Glucono-1,5-lactone 6-phosphate. Reaction R02736 (zwf, ICN73_06665, ICN73_23750), as in step 1 of module M00004.
Step 2: D-Glucono-1,5-lactone 6-phosphate <=> 6-Phospho-D-gluconate. Reaction R02035 (pgl), as in step 2 of module M00004.
Step 3: 6-Phospho-D-gluconate <=> 2-Dehydro-3-deoxy-6-phospho-D-gluconate. 6-Phospho-D-gluconate <=> 2-Dehydro-3-deoxy-6-phospho-D-gluconate + H2O (R02036, EC 4.2.1.12). Catalysed by phosphogluconate dehydratase: ICN73_01350.
Step 4: 2-Dehydro-3-deoxy-6-phospho-D-gluconate <=> D-Glyceraldehyde 3-phosphate + Pyruvate (R05605, EC 4.1.2.14). Catalysed by 2-dehydro-3-deoxyphosphogluconate aldolase / (4S)-4-hydroxy-2-oxoglutarate aldolase: ICN73_01280.

[Assimilatory sulfate reduction, sulfate => H2S (module M00176, complete in this genome)]
Step 1: Sulfate <=> Adenylyl sulfate. ATP + Sulfate <=> Diphosphate + Adenylyl sulfate (R00529, EC 2.7.7.4). Catalysed by bifunctional enzyme CysN/CysC: cysN (ICN73_11030); sulfate adenylyltransferase subunit 2: cysD (ICN73_11025).
Step 2: Adenylyl sulfate <=> 3'-Phosphoadenylyl sulfate. ATP + Adenylyl sulfate <=> ADP + 3'-Phosphoadenylyl sulfate (R00509, EC 2.7.1.25). Catalysed by bifunctional enzyme CysN/CysC: cysN.
Step 3: 3'-Phosphoadenylyl sulfate <=> Sulfite. Thioredoxin + 3'-Phosphoadenylyl sulfate <=> Thioredoxin disulfide + Sulfite + Adenosine 3',5'-bisphosphate (R02021, EC 1.8.4.8). Catalysed by phosphoadenosine phosphosulfate reductase: ICN73_15725.
Step 4: Sulfite <=> Hydrogen sulfide. Hydrogen sulfide + 3 NADP+ + 3 H2O <=> Sulfite + 3 NADPH + 3 H+ (R00858, EC 1.8.1.2). Catalysed by sulfite reductase (NADPH) flavoprotein alpha-component: ICN73_02100, ICN73_12750, ICN73_20740; sulfite reductase (NADPH) hemoprotein beta-component: ICN73_15940.

[Glycine cleavage system (module M00621, complete in this genome)]
Step 1: Glycine + Lipoylprotein <=> [Protein]-S8-aminomethyldihydrolipoyllysine + CO2 (R03425, EC 1.4.4.2). Catalysed by glycine cleavage system P protein (glycine dehydrogenase): gcvP (ICN73_01460), ICN73_07455.
Step 2: [Protein]-S8-aminomethyldihydrolipoyllysine + Tetrahydrofolate <=> Dihydrolipoylprotein + 5,10-Methylenetetrahydrofolate + Ammonia (R04125, EC 2.1.2.10). Catalysed by glycine cleavage system T protein (aminomethyltransferase): gcvT (ICN73_01470), gcvT (ICN73_07445).
Step 3: Dihydrolipoylprotein <=> Lipoylprotein. Dihydrolipoylprotein + NAD+ <=> Lipoylprotein + NADH + H+ (R03815, EC 1.8.1.4). Catalysed by dihydrolipoyl dehydrogenase: lpdA.
Step 4: From the substrate of step 2: Glycine + Tetrahydrofolate <=> Ammonia + 5,10-Methylenetetrahydrofolate. Glycine + Tetrahydrofolate + NAD+ <=> 5,10-Methylenetetrahydrofolate + Ammonia + CO2 + NADH + H+ (R01221, EC 1.4.1.27). Catalysed by glycine cleavage system P protein (glycine dehydrogenase): gcvP, ICN73_07455; dihydrolipoyl dehydrogenase: lpdA; glycine cleavage system T protein (aminomethyltransferase): gcvT; glycine cleavage system H protein: gcvH (ICN73_01455), gcvH (ICN73_07450).

[Catechol ortho-cleavage, catechol => 3-oxoadipate (module M00568, complete in this genome)]
Step 1: Catechol <=> cis,cis-Muconate. Catechol + Oxygen <=> cis,cis-Muconate (R00817, EC 1.13.11.1). Catalysed by catechol 1,2-dioxygenase: catA (ICN73_19805), catA (ICN73_22390).
Step 2: cis,cis-Muconate <=> (S)-5-Oxo-2,5-dihydrofuran-2-acetate (R06989, EC 5.5.1.1). Catalysed by muconate cycloisomerase: ICN73_22400.
